Transport, extracellular in Eubacterium brachy ATCC 33089
Subsystem of AGORA 1.03 Eubacterium brachy ATCC 33089, a genome-scale metabolic model of Eubacterium brachy ATCC 33089. It holds 115 reactions and 38 genes.

1. 1,2 diacylglycerol transport (extracellular to cytoplasm, n-C18:0)
   1,2-Diacyl-sn-glycerol (dioctadecanoyl, n-C18:0) [extracellular space] => 1,2-Diacyl-sn-glycerol (dioctadecanoyl, n-C18:0) [cytosol]

2. meso-2,6-Diaminoheptanedioate transport via proton symport, reversible
   meso-2,6-Diaminoheptanedioate [extracellular space] + H+ [extracellular space] <=> meso-2,6-Diaminoheptanedioate [cytosol] + H+ [cytosol]

3. 2-Demethylmenaquinone 8 uptake via ABC transporter
   2-Demethylmenaquinone 8 [extracellular space] + ATP [cytosol] + H2O [cytosol] => 2-Demethylmenaquinone 8 [cytosol] + ADP [cytosol] + H+ [cytosol] + phosphate [cytosol]

4. 2-Oxobutanoate transport via proton symport, reversible
   2-Oxobutanoate [extracellular space] + H+ [extracellular space] <=> 2-Oxobutanoate [cytosol] + H+ [cytosol]

5. Acetaldehyde Reversible Transport
   acetaldehyde [extracellular space] <=> acetaldehyde [cytosol]

6. Acetate Reversible Transport via Proton Symport
   acetate [extracellular space] + H+ [extracellular space] <=> acetate [cytosol] + H+ [cytosol]

7. adenine transport in via proton symport, reversible
   Adenine [extracellular space] + H+ [extracellular space] <=> Adenine [cytosol] + H+ [cytosol]

8. Adenosylcobalamin transport via ABC system
   Adenosylcobalamin [extracellular space] + ATP [cytosol] + H2O [cytosol] => Adenosylcobalamin [cytosol] + ADP [cytosol] + H+ [cytosol] + phosphate [cytosol]
   Genes: g.209880.CDS.654 and g.209880.CDS.386 and g.209880.CDS.946

9. L-alanyl-L-aspartate transport via ABC system
   L-alanyl-L-aspartate [extracellular space] + ATP [cytosol] + H2O [cytosol] => ADP [cytosol] + L-alanyl-L-aspartate [cytosol] + H+ [cytosol] + phosphate [cytosol]
   Genes: g.209880.CDS.1317

10. L-alanyl-L-glutamine transport via ABC system
   L-alanyl-L-glutamine [extracellular space] + ATP [cytosol] + H2O [cytosol] => ADP [cytosol] + L-alanyl-L-glutamine [cytosol] + H+ [cytosol] + phosphate [cytosol]
   Genes: g.209880.CDS.1317

11. L-alanyl-L-glutamate transport via ABC system
   L-alanyl-L-glutamate [extracellular space] + ATP [cytosol] + H2O [cytosol] => ADP [cytosol] + L-alanyl-L-glutamate [cytosol] + H+ [cytosol] + phosphate [cytosol]
   Genes: g.209880.CDS.1317

12. L-alanylglycine transport via ABC system
   L-alanylglycine [extracellular space] + ATP [cytosol] + H2O [cytosol] => ADP [cytosol] + L-alanylglycine [cytosol] + H+ [cytosol] + phosphate [cytosol]
   Genes: g.209880.CDS.1317

13. L-alanyl-L-histidine transport via ABC system
   L-alanyl-L-histidine [extracellular space] + ATP [cytosol] + H2O [cytosol] => ADP [cytosol] + L-alanyl-L-histidine [cytosol] + H+ [cytosol] + phosphate [cytosol]
   Genes: g.209880.CDS.1317

14. L-alanyl-L-leucine transport via ABC system
   L-alanyl-L-leucine [extracellular space] + ATP [cytosol] + H2O [cytosol] => ADP [cytosol] + L-alanyl-L-leucine [cytosol] + H+ [cytosol] + phosphate [cytosol]
   Genes: g.209880.CDS.1317

15. L-alanyl-L-threonine transport via ABC system
   L-alanyl-L-threonine [extracellular space] + ATP [cytosol] + H2O [cytosol] => ADP [cytosol] + L-alanyl-L-threonine [cytosol] + H+ [cytosol] + phosphate [cytosol]
   Genes: g.209880.CDS.1317

16. L-Alanine Reversible Transport via Proton Symport
   L-alanine [extracellular space] + H+ [extracellular space] <=> L-alanine [cytosol] + H+ [cytosol]

17. AMP transport in via proton symport, irreversible
   AMP [extracellular space] + H+ [extracellular space] => AMP [cytosol] + H+ [cytosol]

18. L arginine transport in via proton symport
   L-argininium(1+) [extracellular space] + H+ [extracellular space] => L-argininium(1+) [cytosol] + H+ [cytosol]
   Genes: unknown gene

19. Y+Lat2 Utilized Transport
   L-argininium(1+) [extracellular space] + Ornithine [cytosol] <=> L-argininium(1+) [cytosol] + Ornithine [extracellular space]
   Genes: g.209880.CDS.30 or g.209880.CDS.165

20. L-asparagine reversible transport via proton symport
   L-asparagine [extracellular space] + H+ [extracellular space] <=> L-asparagine [cytosol] + H+ [cytosol]

21. arsenite transport via diffusion
   arsenite [extracellular space] <=> arsenite [cytosol]
   Genes: g.209880.CDS.582

22. Arsenate transport via permease
   arsenate [extracellular space] <=> arsenate [cytosol]
   Genes: g.209880.CDS.582

23. L-aspartate reversible transport via proton symport
   L-aspartate(1-) [extracellular space] + H+ [extracellular space] <=> L-aspartate(1-) [cytosol] + H+ [cytosol]

24. Biotin transport via ABC system
   ATP [cytosol] + Biotin [extracellular space] + H2O [cytosol] => ADP [cytosol] + Biotin [cytosol] + H+ [cytosol] + phosphate [cytosol]
   Genes: g.209880.CDS.454

25. Butyrate Transport via Proton Symport, Reversible
   butyrate [extracellular space] + H+ [extracellular space] <=> butyrate [cytosol] + H+ [cytosol]

26. calcium transport via ABC system, EC 3.6.3, 3.6.3.8
   ATP [cytosol] + calcium(2+) [extracellular space] + H2O [cytosol] => ADP [cytosol] + calcium(2+) [cytosol] + H+ [cytosol] + phosphate [cytosol]
   Genes: unknown gene

27. Cob(1)alamin transport via ABC system, EC 3.6.3.33
   ATP [cytosol] + Cob(I)alamin [extracellular space] + H2O [cytosol] => ADP [cytosol] + Cob(I)alamin [cytosol] + H+ [cytosol] + phosphate [cytosol]
   Genes: g.209880.CDS.654 and g.209880.CDS.946 and g.209880.CDS.386 and unknown gene

28. Cob(II)alamin transport via ABC system
   ATP [cytosol] + Cob(II)alamin [extracellular space] + H2O [cytosol] => ADP [cytosol] + Cob(II)alamin [cytosol] + H+ [cytosol] + phosphate [cytosol]
   Genes: g.209880.CDS.386 and g.209880.CDS.946 and g.209880.CDS.654

29. cadmium transport out via ABC system, EC 3.6.3.3, 3.6.3.46
   ATP [cytosol] + Cadmium [cytosol] + H2O [cytosol] => ADP [cytosol] + Cadmium [extracellular space] + H+ [cytosol] + phosphate [cytosol]
   Genes: g.209880.CDS.1072 or g.209880.CDS.1325 or g.209880.CDS.847 or g.209880.CDS.473

30. L-cysteinylglycine transport via ABC system
   ATP [cytosol] + L-cysteinylglycine [extracellular space] + H2O [cytosol] => ADP [cytosol] + L-cysteinylglycine [cytosol] + H+ [cytosol] + phosphate [cytosol]
   Genes: g.209880.CDS.1317

31. CO2 Transporter via Diffusion
   CO2 [extracellular space] <=> CO2 [cytosol]
   Genes: unknown gene

32. chromate transport out via proton antiport
   chromate [cytosol] + H+ [extracellular space] <=> chromate [extracellular space] + H+ [cytosol]
   Genes: g.209880.CDS.762 or g.209880.CDS.804

33. cytosine transport inout via proton symporter
   cytosine [extracellular space] + H+ [extracellular space] <=> cytosine [cytosol] + H+ [cytosol]

34. L-cysteine reversible transport via proton symport
   L-cysteine [extracellular space] + H+ [extracellular space] <=> L-cysteine [cytosol] + H+ [cytosol]

35. Cytidine Transport in via Proton Symport, Reversible
   Cytidine [extracellular space] + H+ [extracellular space] <=> Cytidine [cytosol] + H+ [cytosol]

36. Cobalt transport via ABC system
   ATP [cytosol] + Co2+ [extracellular space] + H2O [cytosol] => ADP [cytosol] + Co2+ [cytosol] + H+ [cytosol] + phosphate [cytosol]

37. deoxycytidine transport in via proton symport reversible
   Deoxycytidine [extracellular space] + H+ [extracellular space] <=> Deoxycytidine [cytosol] + H+ [cytosol]

38. Deoxyguanosine transport via proton symport reversible
   Deoxyguanosine [extracellular space] + H+ [extracellular space] <=> Deoxyguanosine [cytosol] + H+ [cytosol]

39. D-Lactate Transport via Proton Symport
   H+ [extracellular space] + (R)-lactate [extracellular space] <=> H+ [cytosol] + (R)-lactate [cytosol]

40. Ethanol Reversible Transport
   ethanol [extracellular space] <=> ethanol [cytosol]

41. iron (II) transport via ABC system
   ATP [cytosol] + Fe2+ [extracellular space] + H2O [cytosol] => ADP [cytosol] + Fe2+ [cytosol] + H+ [cytosol] + phosphate [cytosol]
   Genes: g.209880.CDS.1380 or g.209880.CDS.1318

42. iron (III) transport via ABC system, EC 3.6.3.30
   ATP [cytosol] + Fe3+ [extracellular space] + H2O [cytosol] => ADP [cytosol] + Fe3+ [cytosol] + H+ [cytosol] + phosphate [cytosol]
   Genes: unknown gene

43. Folate transport via proton simport
   Folate [extracellular space] + H+ [extracellular space] <=> Folate [cytosol] + H+ [cytosol]
   Genes: unknown gene

44. formate transport in via proton symport
   Formate [extracellular space] + H+ [extracellular space] <=> Formate [cytosol] + H+ [cytosol]

45. Glycoaldehydye reversible transport
   glycolaldehyde [extracellular space] <=> glycolaldehyde [cytosol]

46. D-glucose transport via ABC system, EC 3.6.3.17
   ATP [cytosol] + D-glucose [extracellular space] + H2O [cytosol] => ADP [cytosol] + D-glucose [cytosol] + H+ [cytosol] + phosphate [cytosol]

47. L-glutamine transport via ABC system, EC 3.6.3.21
   ATP [cytosol] + L-glutamine [extracellular space] + H2O [cytosol] => ADP [cytosol] + L-glutamine [cytosol] + H+ [cytosol] + phosphate [cytosol]
   Genes: g.209880.CDS.1049 and unknown genes

48. L-glutamine reversible transport via proton symport
   L-glutamine [extracellular space] + H+ [extracellular space] <=> L-glutamine [cytosol] + H+ [cytosol]

49. L-glutamate transport via proton symport, reversible
   L-glutamate(1-) [extracellular space] + H+ [extracellular space] <=> L-glutamate(1-) [cytosol] + H+ [cytosol]

50. Glycyl-L-asparagine transport via ABC system
   ATP [cytosol] + Glycyl-L-asparagine [extracellular space] + H2O [cytosol] => ADP [cytosol] + Glycyl-L-asparagine [cytosol] + H+ [cytosol] + phosphate [cytosol]
   Genes: g.209880.CDS.1317

51. Glycyl-L-aspartate transport via ABC system
   ATP [cytosol] + Glycyl-L-aspartate [extracellular space] + H2O [cytosol] => ADP [cytosol] + Glycyl-L-aspartate [cytosol] + H+ [cytosol] + phosphate [cytosol]
   Genes: g.209880.CDS.1317

52. Glycine betaine transport via ABC system
   ATP [cytosol] + glycine betaine [extracellular space] + H2O [cytosol] => ADP [cytosol] + glycine betaine [cytosol] + H+ [cytosol] + phosphate [cytosol]
   Genes: g.209880.CDS.416

53. Gly-Cys ABC transporter
   ATP [cytosol] + Gly-Cys [extracellular space] + H2O [cytosol] => ADP [cytosol] + Gly-Cys [cytosol] + H+ [cytosol] + phosphate [cytosol]
   Genes: g.209880.CDS.1317

54. Glycerol Transport via Channel
   Glycerol [cytosol] <=> Glycerol [extracellular space]

55. Glycyl-L-glutamine transport via ABC system
   ATP [cytosol] + Glycyl-L-glutamine [extracellular space] + H2O [cytosol] => ADP [cytosol] + Glycyl-L-glutamine [cytosol] + H+ [cytosol] + phosphate [cytosol]
   Genes: g.209880.CDS.1317

56. Glycyl-L-glutamate transport via ABC system
   ATP [cytosol] + Glycyl-L-glutamate [extracellular space] + H2O [cytosol] => ADP [cytosol] + Glycyl-L-glutamate [cytosol] + H+ [cytosol] + phosphate [cytosol]
   Genes: g.209880.CDS.1317

57. Transport of Glycylleucine by the Apical Pept1 Amino Acid Transporters
   Glycylleucine [extracellular space] + H+ [extracellular space] => Glycylleucine [cytosol] + H+ [cytosol]
   Genes: g.209880.CDS.1317

58. Glycyl-L-methionine transport via ABC system
   ATP [cytosol] + Glycyl-L-methionine [extracellular space] + H2O [cytosol] => ADP [cytosol] + Glycyl-L-methionine [cytosol] + H+ [cytosol] + phosphate [cytosol]
   Genes: g.209880.CDS.1317

59. Glycyl-L-phenylalanine transport via ABC system
   ATP [cytosol] + Glycylphenylalanine [extracellular space] + H2O [cytosol] => ADP [cytosol] + Glycylphenylalanine [cytosol] + H+ [cytosol] + phosphate [cytosol]
   Genes: g.209880.CDS.1317

60. Glycyl-L-proline transport via ABC system
   ATP [cytosol] + Glycylproline [extracellular space] + H2O [cytosol] => ADP [cytosol] + Glycylproline [cytosol] + H+ [cytosol] + phosphate [cytosol]
   Genes: g.209880.CDS.1317

61. Glycyl-L-tyrosine transport via ABC system
   ATP [cytosol] + Glycyl-L-tyrosine [extracellular space] + H2O [cytosol] => ADP [cytosol] + Glycyl-L-tyrosine [cytosol] + H+ [cytosol] + phosphate [cytosol]
   Genes: g.209880.CDS.1317

62. Glycine Reversible Transport via Proton Symport
   Glycine [extracellular space] + H+ [extracellular space] <=> Glycine [cytosol] + H+ [cytosol]

63. Transport of Guanine
   Guanine [extracellular space] <=> Guanine [cytosol]

64. guanine transport in via proton symport
   Guanine [extracellular space] + H+ [extracellular space] => Guanine [cytosol] + H+ [cytosol]

65. H2O Transport via Diffusion
   H2O [extracellular space] <=> H2O [cytosol]
   Genes: unknown gene

66. hydrogen transport
   Hydrogen [cytosol] <=> Hydrogen [extracellular space]

67. Heme transport via ABC system, EC 3.6.3.41
   ATP [cytosol] + H2O [cytosol] + Protoheme [extracellular space] => ADP [cytosol] + H+ [cytosol] + Protoheme [cytosol] + phosphate [cytosol]
   Genes: unknown gene

68. Mercury (Hg+2) ABC transporter
   ATP [cytosol] + H2O [cytosol] + Hg2+ [cytosol] => ADP [cytosol] + H+ [cytosol] + Hg2+ [extracellular space] + phosphate [cytosol]
   Genes: g.209880.CDS.473 or g.209880.CDS.1325 or g.209880.CDS.847 or g.209880.CDS.1072

69. L-histidine reversible transport via proton symport
   H+ [extracellular space] + L-histidine [extracellular space] <=> H+ [cytosol] + L-histidine [cytosol]

70. Hypoxanthine transport irreversible
   Hypoxanthine [extracellular space] => Hypoxanthine [cytosol]
   Genes: g.209880.CDS.76

71. L-isoleucine reversible transport via proton symport
   H+ [extracellular space] + L-isoleucine [extracellular space] <=> H+ [cytosol] + L-isoleucine [cytosol]
   Genes: g.209880.CDS.1203 or g.209880.CDS.22

72. Transport of Inosine (Diffusion)
   Inosine [extracellular space] <=> Inosine [cytosol]

73. Isobutyrate transport via proton symport
   H+ [extracellular space] + Isobutyrate, 2-Methylpropanoate [extracellular space] <=> H+ [cytosol] + Isobutyrate, 2-Methylpropanoate [cytosol]

74. Isocaproate transport via proton symport
   H+ [extracellular space] + Isocaproate [extracellular space] <=> H+ [cytosol] + Isocaproate [cytosol]

75. Isovalerate transport via proton symport
   H+ [extracellular space] + Isovalerate, 3-Methylbutanoate [extracellular space] <=> H+ [cytosol] + Isovalerate, 3-Methylbutanoate [cytosol]

76. potassium proton antiporter
   H+ [extracellular space] + potassium [cytosol] <=> H+ [cytosol] + potassium [extracellular space]
   Genes: (g.209880.CDS.777 or g.209880.CDS.156) or g.209880.CDS.683

77. L-leucine reversible transport via proton symport
   H+ [extracellular space] + L-leucine [extracellular space] <=> H+ [cytosol] + L-leucine [cytosol]
   Genes: g.209880.CDS.1203 or g.209880.CDS.22

78. L-methionyl-L-alanine transport via ABC system
   ATP [cytosol] + H2O [cytosol] + L-methionyl-L-alanine [extracellular space] => ADP [cytosol] + H+ [cytosol] + L-methionyl-L-alanine [cytosol] + phosphate [cytosol]
   Genes: g.209880.CDS.1317

79. L-methionine-S-oxide reductase, reversible
   L-Methionine Sulfoxide + Reduced thioredoxin <=> H2O + L-methionine + Oxidized thioredoxin  (cytosol)
   Genes: g.209880.CDS.206

80. L-methionine reversible transport via proton symport
   H+ [extracellular space] + L-methionine [extracellular space] <=> H+ [cytosol] + L-methionine [cytosol]

81. magnesium transport via ABC system, EC 3.6.3.2
   ATP [cytosol] + H2O [cytosol] + magnesium [extracellular space] => ADP [cytosol] + H+ [cytosol] + magnesium [cytosol] + phosphate [cytosol]
   Genes: unknown gene

82. Menaquinone Secretion/ Uptake (Menaquinone 8)
   Menaquinone 8 [cytosol] <=> Menaquinone 8 [extracellular space]

83. manganese transport in via proton symport
   H+ [extracellular space] + Mn2+ [extracellular space] => H+ [cytosol] + Mn2+ [cytosol]
   Genes: unknown gene

84. Nicotinic acid transport by proton symport reversible
   H+ [cytosol] + Nicotinate [cytosol] <=> H+ [extracellular space] + Nicotinate [extracellular space]

85. Sodium Proton Antiporter (H:Na Is 1:1)
   H+ [extracellular space] + Sodium [cytosol] <=> H+ [cytosol] + Sodium [extracellular space]
   Genes: g.209880.CDS.502 or (g.209880.CDS.502 and g.209880.CDS.423)

86. Transport of Ammonium ion
   Ammonium [extracellular space] <=> Ammonium [cytosol]

87. O2 Transport (Diffusion)
   O2 [extracellular space] <=> O2 [cytosol]
   Genes: unknown gene

88. Fatty Acid Transport via Diffusion
   octadecanoate (n-C18:0) [extracellular space] <=> octadecanoate (n-C18:0) [cytosol]

89. Lead (Pb+2) ABC transporter
   ATP [cytosol] + H2O [cytosol] + Lead [cytosol] => ADP [cytosol] + H+ [cytosol] + Lead [extracellular space] + phosphate [cytosol]
   Genes: g.209880.CDS.473 or g.209880.CDS.1325 or g.209880.CDS.847 or g.209880.CDS.1072

90. L-phenylalanine reversible transport via proton symport
   H+ [extracellular space] + L-phenylalanine [extracellular space] <=> H+ [cytosol] + L-phenylalanine [cytosol]

91. phosphate transport via ABC system, EC 3.6.3.27
   ATP [cytosol] + H2O [cytosol] + phosphate [extracellular space] => ADP [cytosol] + H+ [cytosol] + 2 phosphate [cytosol]

92. PIt7ir
   3 Sodium [extracellular space] + phosphate [extracellular space] => 3 Sodium [cytosol] + phosphate [cytosol]
   Genes: g.209880.CDS.746 or g.209880.CDS.58

93. Pantothenate transport via ECF transporter
   ATP [cytosol] + H2O [cytosol] + (R)-Pantothenate [extracellular space] => ADP [cytosol] + H+ [cytosol] + phosphate [cytosol] + (R)-Pantothenate [cytosol]

94. L-proline transport via ABC system
   ATP [cytosol] + H2O [cytosol] + L-proline [extracellular space] => ADP [cytosol] + H+ [cytosol] + phosphate [cytosol] + L-proline [cytosol]
   Genes: g.209880.CDS.416

95. proline transporter
   Sodium [extracellular space] + L-proline [extracellular space] <=> Sodium [cytosol] + L-proline [cytosol]
   Genes: g.209880.CDS.898

96. Putrescine-ABC transport, EC 3.6.3.31
   ATP [cytosol] + H2O [cytosol] + Putrescine [extracellular space] => ADP [cytosol] + H+ [cytosol] + phosphate [cytosol] + Putrescine [cytosol]
   Genes: unknown genes and g.209880.CDS.829 and g.209880.CDS.740 and g.209880.CDS.862 and unknown genes

97. Ubiquinone-8 uptake via ABC transporter
   ATP [cytosol] + H2O [cytosol] + Ubiquinone-8 [extracellular space] => ADP [cytosol] + H+ [cytosol] + phosphate [cytosol] + Ubiquinone-8 [cytosol]

98. riboflavin transport in via proton symport reversible
   H+ [extracellular space] + Riboflavin [extracellular space] <=> H+ [cytosol] + Riboflavin [cytosol]
   Genes: g.209880.CDS.865

99. L-serine reversible transport via proton symport
   H+ [extracellular space] + L-serine [extracellular space] <=> H+ [cytosol] + L-serine [cytosol]

100. Siroheme transport via ABC system
   ATP [cytosol] + H2O [cytosol] + Siroheme [extracellular space] => ADP [cytosol] + H+ [cytosol] + phosphate [cytosol] + Siroheme [cytosol]

101. sulfate transport in via proton symport
   H+ [extracellular space] + sulfate [extracellular space] <=> H+ [cytosol] + sulfate [cytosol]
   Genes: unknown gene

102. spermidine transport via ABC system, EC 3.6.3.31
   ATP [cytosol] + H2O [cytosol] + Spermidine [extracellular space] => ADP [cytosol] + H+ [cytosol] + phosphate [cytosol] + Spermidine [cytosol]
   Genes: unknown genes and g.209880.CDS.829 and g.209880.CDS.862 and g.209880.CDS.740 and unknown genes

103. succinate transport via proton symport
   H+ [extracellular space] + Succinate [extracellular space] <=> H+ [cytosol] + Succinate [cytosol]

104. Thymidine Transport in via Proton Symport Reversible
   H+ [extracellular space] + Thymidine [extracellular space] <=> H+ [cytosol] + Thymidine [cytosol]

105. Thiamine Transport in via Proton Antiport
   H+ [cytosol] + Thiamin [extracellular space] <=> H+ [extracellular space] + Thiamin [cytosol]
   Genes: unknown gene

106. L-threonine reversible transport via proton symport
   H+ [extracellular space] + L-threonine [extracellular space] <=> H+ [cytosol] + L-threonine [cytosol]

107. L-tryptophan reversible transport via proton symport
   H+ [extracellular space] + L-tryptophan [extracellular space] <=> H+ [cytosol] + L-tryptophan [cytosol]
   Genes: unknown gene

108. L-tyrosine reversible transport via proton symport
   H+ [extracellular space] + L-tyrosine [extracellular space] <=> H+ [cytosol] + L-tyrosine [cytosol]

109. uracil transport in via proton symport
   H+ [extracellular space] + uracil [extracellular space] => H+ [cytosol] + uracil [cytosol]
   Genes: g.209880.CDS.776

110. Uridine Transport in via Proton Symport Reversible
   H+ [extracellular space] + Uridine [extracellular space] <=> H+ [cytosol] + Uridine [cytosol]

111. L-valine reversible transport via proton symport
   H+ [extracellular space] + L-valine [extracellular space] <=> H+ [cytosol] + L-valine [cytosol]
   Genes: g.209880.CDS.1203 or g.209880.CDS.22

112. zinc transport via ABC system, EC 3.6.3.5
   ATP [cytosol] + H2O [cytosol] + Zinc [extracellular space] => ADP [cytosol] + H+ [cytosol] + phosphate [cytosol] + Zinc [cytosol]
   Genes: g.209880.CDS.153 and g.209880.CDS.7 and g.209880.CDS.835

113. Major Facilitator(MFS) TCDB:2.A.1.14.6
   Chloride [extracellular space] <=> Chloride [cytosol]
   Genes: unknown gene

114. Copper transport via ABC system, EC 3.6.3.4
   ATP [cytosol] + Cu2+ [extracellular space] + H2O [cytosol] => ADP [cytosol] + Cu2+ [cytosol] + H+ [cytosol] + phosphate [cytosol]
   Genes: g.209880.CDS.473 or g.209880.CDS.847 or g.209880.CDS.1325 or g.209880.CDS.1072

115. Copper export via ATPase, EC 3.6.3, 3.6.3.4
   ATP [cytosol] + Cu2+ [cytosol] + H2O [cytosol] => ADP [cytosol] + Cu2+ [extracellular space] + H+ [cytosol] + phosphate [cytosol]
   Genes: g.209880.CDS.1072 or g.209880.CDS.1325 or g.209880.CDS.847 or g.209880.CDS.473

Genes: g.209880.CDS.654, g.209880.CDS.386, g.209880.CDS.946, g.209880.CDS.1317, g.209880.CDS.582, g.209880.CDS.454, g.209880.CDS.1072, g.209880.CDS.1325, g.209880.CDS.847, g.209880.CDS.473, g.209880.CDS.762, g.209880.CDS.804, g.209880.CDS.1380, g.209880.CDS.1318, g.209880.CDS.1049, g.209880.CDS.416, g.209880.CDS.76, g.209880.CDS.1203, g.209880.CDS.22, g.209880.CDS.777, g.209880.CDS.156, g.209880.CDS.683, g.209880.CDS.206, g.209880.CDS.502, g.209880.CDS.423, g.209880.CDS.746, g.209880.CDS.58, g.209880.CDS.898, g.209880.CDS.829, g.209880.CDS.740, g.209880.CDS.862, g.209880.CDS.865, g.209880.CDS.776, g.209880.CDS.153, g.209880.CDS.7, g.209880.CDS.835, g.209880.CDS.30, g.209880.CDS.165